AGORA2 Thalassobacillus massiliensis TM 1: Glycerophospholipid metabolism (part 1 of 2)
Organism: Thalassobacillus massiliensis TM 1
144 reactions and 19 genes.

1. 14-methyl-hexa-decanoyl-ACP[acyl-carrier-protein] transferase (AIHPDCOATA), EC 2.3.1.180
   14-methyl-hexa-decanoyl-ACP + CoA <=> acyl carrier protein + fa12coa,Anteiso-C17:0 CoA Anteisoheptadecanoyl-CoA  (cytosol)
   Genes: Thalassobacillus_massiliensis_TM_1.RAST.CDS.3164 or Thalassobacillus_massiliensis_TM_1.RAST.CDS.1243

2. 2-methylbutanoyl-CoA[acyl-carrier-protein] transferase (2MBCOATA), EC 2.3.1.180
   2-methylbutanoyl-CoA(4-) + acyl carrier protein <=> 2-methylbutanoyl-ACP,2-methylbutyryl-ACP + CoA  (cytosol)
   Genes: Thalassobacillus_massiliensis_TM_1.RAST.CDS.3164 or Thalassobacillus_massiliensis_TM_1.RAST.CDS.1243

3. 12-methyl-tetra-decanoyl-ACP[acyl-carrier-protein] transferase (AIPDCOATA), EC 2.3.1.180
   12-methyl-tetra-decanoyl-ACP + CoA <=> acyl carrier protein + fa4coa,Anteiso-C15:0 CoA Anteisopentadecanoyl-CoA  (cytosol)
   Genes: Thalassobacillus_massiliensis_TM_1.RAST.CDS.3164 or Thalassobacillus_massiliensis_TM_1.RAST.CDS.1243

4. 2-methylpropionyl-CoA[acyl-carrier-protein] transferase (IBCOATA), EC 2.3.1.180
   acyl carrier protein + isobutyryl-CoA(4-) <=> 2-methylpropionyl-ACP,isobutyryl-ACP + CoA  (cytosol)
   Genes: Thalassobacillus_massiliensis_TM_1.RAST.CDS.3164 or Thalassobacillus_massiliensis_TM_1.RAST.CDS.1243

5. 14-methyl-pentadecanoyl-ACP[acyl-carrier-protein] transferase (IHDCOATA), EC 2.3.1.180
   14-methyl-pentadecanoyl-ACP + CoA <=> acyl carrier protein + fa6coa,Iso-C16:0 CoA Isohexadecanoyl-CoA  (cytosol)
   Genes: Thalassobacillus_massiliensis_TM_1.RAST.CDS.1243 or Thalassobacillus_massiliensis_TM_1.RAST.CDS.3164

6. 15-methyl-hexa-decanoyl-ACP[acyl-carrier-protein] transferase (IHPDCOATA), EC 2.3.1.180
   15-methyl-hexa-decanoyl-ACP + CoA <=> acyl carrier protein + fa11coa, Iso-C17:0 CoA Isoheptadecanoyl-CoA  (cytosol)
   Genes: Thalassobacillus_massiliensis_TM_1.RAST.CDS.3164 or Thalassobacillus_massiliensis_TM_1.RAST.CDS.1243

7. 13-methyl-tetra-decanoyl-ACP[acyl-carrier-protein] transferase (IPDCOATA), EC 2.3.1.180
   13-methyl-tetra-decanoyl-ACP + CoA <=> acyl carrier protein + fa3coa,Iso-C15:0 CoA Isopentadecanoyl-CoA  (cytosol)
   Genes: Thalassobacillus_massiliensis_TM_1.RAST.CDS.1243 or Thalassobacillus_massiliensis_TM_1.RAST.CDS.3164

8. 12-methyl-tridecanoyl-ACP[acyl-carrier-protein] transferase (ITDCOATA), EC 2.3.1.180
   12-methyl-tridecanoyl-ACP + CoA <=> acyl carrier protein + fa1coa,Iso-C14:0 CoA Isotetradecanoyl-CoA  (cytosol)
   Genes: Thalassobacillus_massiliensis_TM_1.RAST.CDS.1243 or Thalassobacillus_massiliensis_TM_1.RAST.CDS.3164

9. 3-methylbutanoyl-CoA[acyl-carrier-protein] transferase (IVCOATA), EC 2.3.1.180
   acyl carrier protein + Isovaleryl-CoA <=> 3-methylbutanoyl-ACP,isovaleryl-ACP + CoA  (cytosol)
   Genes: Thalassobacillus_massiliensis_TM_1.RAST.CDS.1243 or Thalassobacillus_massiliensis_TM_1.RAST.CDS.3164

10. hexadecanoyl-ACP[acyl-carrier-protein] transferase (PMTCOATA), EC 2.3.1.180
   CoA + Palmitoyl-ACP (n-C16:0ACP) <=> acyl carrier protein + Palmitoyl-CoA (n-C16:0CoA)  (cytosol)
   Genes: Thalassobacillus_massiliensis_TM_1.RAST.CDS.3164 or Thalassobacillus_massiliensis_TM_1.RAST.CDS.1243

11. stearyl-ACP[acyl-carrier-protein] transferase (STCOATA), EC 2.3.1.180
   CoA + Octadecanoyl-ACP (n-C18:0ACP) <=> acyl carrier protein + Stearoyl-CoA (n-C18:0CoA)  (cytosol)
   Genes: Thalassobacillus_massiliensis_TM_1.RAST.CDS.3164 or Thalassobacillus_massiliensis_TM_1.RAST.CDS.1243

12. tetradecanoyl-ACP[acyl-carrier-protein] transferase (TDCOATA), EC 2.3.1.180
   CoA + Myristoyl-ACP (n-C14:0ACP) <=> acyl carrier protein + Tetradecanoyl-CoA (n-C14:0CoA)  (cytosol)
   Genes: Thalassobacillus_massiliensis_TM_1.RAST.CDS.1243 or Thalassobacillus_massiliensis_TM_1.RAST.CDS.3164

13. myristoyl-1-acylglycerol-3-phosphate O-acyltransferase (ACOAAGPAT140), EC 2.3.1.51
   1-tetradecanoyl-sn-glycerol 3-phosphate + Tetradecanoyl-CoA (n-C14:0CoA) => CoA + 1,2-ditetradecanoyl-sn-glycerol 3-phosphate  (cytosol)
   Genes: Thalassobacillus_massiliensis_TM_1.RAST.CDS.3620

14. CDP-diacylglycerol synthetase (n-C14:0) (DASYN140), EC 2.7.7.41
   CTP + H+ + 1,2-ditetradecanoyl-sn-glycerol 3-phosphate => CDP-1,2-ditetradecanoylglycerol + Diphosphate  (cytosol)
   Genes: Thalassobacillus_massiliensis_TM_1.RAST.CDS.3228

15. Phosphatidylglycerol synthase (n-C14:0) (PGSA140), EC 2.7.8.5
   CDP-1,2-ditetradecanoylglycerol + Glycerol 3-phosphate => CMP + H+ + Phosphatidylglycerophosphate (ditetradecanoyl, n-C14:0)  (cytosol)
   Genes: Thalassobacillus_massiliensis_TM_1.RAST.CDS.3268

16. stearoyl-1-acylglycerol-3-phosphate O-acyltransferase (ACOAAGPAT180), EC 2.3.1.51
   1-octadecanoyl-sn-glycerol 3-phosphate + Stearoyl-CoA (n-C18:0CoA) => CoA + 1,2-dioctadecanoyl-sn-glycerol 3-phosphate  (cytosol)
   Genes: Thalassobacillus_massiliensis_TM_1.RAST.CDS.3620

17. CDP-diacylglycerol synthetase (n-C18:0) (DASYN180), EC 2.7.7.41
   CTP + H+ + 1,2-dioctadecanoyl-sn-glycerol 3-phosphate => CDP-1,2-dioctadecanoylglycerol + Diphosphate  (cytosol)
   Genes: Thalassobacillus_massiliensis_TM_1.RAST.CDS.3228

18. Phosphatidylglycerol synthase (n-C18:0) (PGSA180), EC 2.7.8.5
   CDP-1,2-dioctadecanoylglycerol + Glycerol 3-phosphate => CMP + H+ + Phosphatidylglycerophosphate (dioctadecanoyl, n-C18:0)  (cytosol)
   Genes: Thalassobacillus_massiliensis_TM_1.RAST.CDS.3268

19. phosphatidylglycerol phosphate phosphatase (n-C18:0) (PGPP180), EC 3.1.3.27
   H2O + Phosphatidylglycerophosphate (dioctadecanoyl, n-C18:0) => Phosphatidylglycerol (dioctadecanoyl, n-C18:0) + phosphate  (cytosol)

20. stearoyl-cardiolipin synthase (CLPNS180), EC 2.7.8.-
   2 Phosphatidylglycerol (dioctadecanoyl, n-C18:0) <=> cardiolipin (tetraoctadecanoyl, n-C18:0) + Glycerol  (cytosol)
   Genes: Thalassobacillus_massiliensis_TM_1.RAST.CDS.1701 or Thalassobacillus_massiliensis_TM_1.RAST.CDS.1608

21. myristoyl-cardiolipin synthase (CLPNS140), EC 2.7.8.-
   2 Phosphatidylglycerol (ditetradecanoyl, n-C14:0) <=> cardiolipin (tetratetradecanoyl, n-C14:0) + Glycerol  (cytosol)
   Genes: Thalassobacillus_massiliensis_TM_1.RAST.CDS.1701 or Thalassobacillus_massiliensis_TM_1.RAST.CDS.1608

22. palmitoyl-cardiolipin synthase (CLPNS160), EC 2.7.8.-
   2 Phosphatidylglycerol (dihexadecanoyl, n-C16:0) <=> cardiolipin (tetrahexadecanoyl, n-C16:0) + Glycerol  (cytosol)
   Genes: Thalassobacillus_massiliensis_TM_1.RAST.CDS.1701 or Thalassobacillus_massiliensis_TM_1.RAST.CDS.1608

23. anteisopentadecanoyl-cardiolipin synthase (CLPNSAI15), EC 2.7.8.-
   2 Phosphatidylglycerol (12-methyl-tetradecanoyl, anteiso-C15) <=> cardiolipin (12-methyl-tetradecanoyl, anteiso-C15) + Glycerol  (cytosol)
   Genes: Thalassobacillus_massiliensis_TM_1.RAST.CDS.1608 or Thalassobacillus_massiliensis_TM_1.RAST.CDS.1701

24. anteisoheptadecanoyl-cardiolipin synthase (CLPNSAI17), EC 2.7.8.-
   2 Phosphatidylglycerol (14-methyl-hexadecanoyl, anteiso-C17) <=> cardiolipin (14-methyl-hexadecanoyl, anteiso-C17) + Glycerol  (cytosol)
   Genes: Thalassobacillus_massiliensis_TM_1.RAST.CDS.1608 or Thalassobacillus_massiliensis_TM_1.RAST.CDS.1701

25. isotetradecanoyl-cardiolipin synthase (CLPNSI14), EC 2.7.8.-
   2 Phosphatidylglycerol (12-methyltridecanoyl, iso-C14) <=> cardiolipin (12-methyl-tridecanoyl, iso-C14) + Glycerol  (cytosol)
   Genes: Thalassobacillus_massiliensis_TM_1.RAST.CDS.1701 or Thalassobacillus_massiliensis_TM_1.RAST.CDS.1608

26. isopentadecanoyl-cardiolipin synthase (CLPNSI15), EC 2.7.8.-
   2 Phosphatidylglycerol (13-methyltetradecanoyl, iso-C15) <=> cardiolipin (13-methyl-tetradecanoyl, iso-C15) + Glycerol  (cytosol)
   Genes: Thalassobacillus_massiliensis_TM_1.RAST.CDS.1701 or Thalassobacillus_massiliensis_TM_1.RAST.CDS.1608

27. isohexadecanoyl-cardiolipin synthase (CLPNSI16), EC 2.7.8.-
   2 Phosphatidylglycerol (14-methylpentadecanoyl, iso-C16) <=> cardiolipin (14-methyl-pentadecanoyl, iso-C16) + Glycerol  (cytosol)
   Genes: Thalassobacillus_massiliensis_TM_1.RAST.CDS.1608 or Thalassobacillus_massiliensis_TM_1.RAST.CDS.1701

28. isoheptadecanoyl-cardiolipin synthase (CLPNSI17), EC 2.7.8.-
   2 Phosphatidylglycerol (15-methyl-hexadecanoyl, iso-C17) <=> cardiolipin (15-methyl-hexadecanoyl, iso-C17) + Glycerol  (cytosol)
   Genes: Thalassobacillus_massiliensis_TM_1.RAST.CDS.1701 or Thalassobacillus_massiliensis_TM_1.RAST.CDS.1608

29. Glycerol Kinase (GLYK), EC 2.7.1.30
   ATP + Glycerol => ADP + Glycerol 3-phosphate + H+  (cytosol)
   Genes: Thalassobacillus_massiliensis_TM_1.RAST.CDS.1333

30. glycerol-3-phosphate acyltransferase (C12:0) (G3PAT120), EC 2.3.1.15
   Dodecanoyl-ACP (n-C12:0ACP) + Glycerol 3-phosphate => 1-acyl-sn-glycerol 3-phosphate(2-) + acyl carrier protein  (cytosol)
   Genes: Thalassobacillus_massiliensis_TM_1.RAST.CDS.3411 and Thalassobacillus_massiliensis_TM_1.RAST.CDS.3163

31. 1-tetradecanoyl-sn-glycerol 3-phosphate O-acyltransferase (n-C12:0) (AGPAT120), EC 2.3.1.51
   1-acyl-sn-glycerol 3-phosphate(2-) + Dodecanoyl-ACP (n-C12:0ACP) => acyl carrier protein + 1,2-didodecanoyl-sn-glycerol 3-phosphate  (cytosol)
   Genes: Thalassobacillus_massiliensis_TM_1.RAST.CDS.3620

32. CDP-diacylglycerol synthetase (n-C12:0) (DASYN120), EC 2.7.7.41
   CTP + H+ + 1,2-didodecanoyl-sn-glycerol 3-phosphate => CDP-1,2-didodecanoylglycerol + Diphosphate  (cytosol)
   Genes: Thalassobacillus_massiliensis_TM_1.RAST.CDS.3228

33. Phosphatidylglycerol synthase (n-C12:0) (PGSA120), EC 2.7.8.5
   CDP-1,2-didodecanoylglycerol + Glycerol 3-phosphate => CMP + H+ + Phosphatidylglycerophosphate (didodecanoyl, n-C12:0)  (cytosol)
   Genes: Thalassobacillus_massiliensis_TM_1.RAST.CDS.3268

34. Lysophospholipase L1 (2-acylglycerophosphotidate, n-C12:0) (LPLIPAL1A120), EC 3.1.1.5
   1-acyl-sn-glycerol 3-phosphate(2-) + H2O => laurate + Glycerol 3-phosphate + H+  (cytosol)
   Genes: Thalassobacillus_massiliensis_TM_1.RAST.CDS.904 or Thalassobacillus_massiliensis_TM_1.RAST.CDS.2871

35. glycerol-3-phosphate acyltransferase (C14:0) (G3PAT140), EC 2.3.1.15
   Glycerol 3-phosphate + Myristoyl-ACP (n-C14:0ACP) => 1-tetradecanoyl-sn-glycerol 3-phosphate + acyl carrier protein  (cytosol)
   Genes: Thalassobacillus_massiliensis_TM_1.RAST.CDS.3411 and Thalassobacillus_massiliensis_TM_1.RAST.CDS.3163

36. 1-tetradecanoyl-sn-glycerol 3-phosphate O-acyltransferase (n-C14:0) (AGPAT140), EC 2.3.1.51
   1-tetradecanoyl-sn-glycerol 3-phosphate + Myristoyl-ACP (n-C14:0ACP) => acyl carrier protein + 1,2-ditetradecanoyl-sn-glycerol 3-phosphate  (cytosol)
   Genes: Thalassobacillus_massiliensis_TM_1.RAST.CDS.3620

37. Lysophospholipase L1 (2-acylglycerophosphotidate, n-C14:0) (LPLIPAL1A140), EC 3.1.1.5
   1-tetradecanoyl-sn-glycerol 3-phosphate + H2O => Glycerol 3-phosphate + H+ + tetradecanoate (n-C14:0)  (cytosol)
   Genes: Thalassobacillus_massiliensis_TM_1.RAST.CDS.2871 or Thalassobacillus_massiliensis_TM_1.RAST.CDS.904

38. glycerol-3-phosphate acyltransferase (C14:1) (G3PAT141), EC 2.3.1.15
   Glycerol 3-phosphate + cis-tetradec-7-enoyl-[acyl-carrier protein] (n-C14:1) => 1-tetradec-7-enoyl-sn-glycerol 3-phosphate + acyl carrier protein  (cytosol)
   Genes: Thalassobacillus_massiliensis_TM_1.RAST.CDS.3163 and Thalassobacillus_massiliensis_TM_1.RAST.CDS.3411

39. 1-tetradec-7-enoyl-sn-glycerol 3-phosphate O-acyltransferase (n-C14:1) (AGPAT141), EC 2.3.1.51
   1-tetradec-7-enoyl-sn-glycerol 3-phosphate + cis-tetradec-7-enoyl-[acyl-carrier protein] (n-C14:1) => acyl carrier protein + 1,2-ditetradec-7-enoyl-sn-glycerol 3-phosphate  (cytosol)
   Genes: Thalassobacillus_massiliensis_TM_1.RAST.CDS.3620

40. CDP-diacylglycerol synthetase (n-C14:1) (DASYN141), EC 2.7.7.41
   CTP + H+ + 1,2-ditetradec-7-enoyl-sn-glycerol 3-phosphate => CDP-1,2-ditetradec-7-enoylglycerol + Diphosphate  (cytosol)
   Genes: Thalassobacillus_massiliensis_TM_1.RAST.CDS.3228

41. Phosphatidylglycerol synthase (n-C14:1) (PGSA141), EC 2.7.8.5
   CDP-1,2-ditetradec-7-enoylglycerol + Glycerol 3-phosphate => CMP + H+ + Phosphatidylglycerophosphate (ditetradec-7-enoyl, n-C14:1)  (cytosol)
   Genes: Thalassobacillus_massiliensis_TM_1.RAST.CDS.3268

42. Lysophospholipase L1 (2-acylglycerophosphotidate, n-C14:1) (LPLIPAL1A141), EC 3.1.1.5
   1-tetradec-7-enoyl-sn-glycerol 3-phosphate + H2O => Glycerol 3-phosphate + H+ + tetradecenoate (n-C14:1)  (cytosol)
   Genes: Thalassobacillus_massiliensis_TM_1.RAST.CDS.2871 or Thalassobacillus_massiliensis_TM_1.RAST.CDS.904

43. glycerol-3-phosphate acyltransferase (C16:0) (G3PAT160), EC 2.3.1.15
   Glycerol 3-phosphate + Palmitoyl-ACP (n-C16:0ACP) => 1-hexadecanoyl-sn-glycerol 3-phosphate + acyl carrier protein  (cytosol)
   Genes: Thalassobacillus_massiliensis_TM_1.RAST.CDS.3411 and Thalassobacillus_massiliensis_TM_1.RAST.CDS.3163

44. palmitoyl-1-acylglycerol-3-phosphate O-acyltransferase (ACOAAGPAT160), EC 2.3.1.51
   1-hexadecanoyl-sn-glycerol 3-phosphate + Palmitoyl-CoA (n-C16:0CoA) => CoA + 1,2-dihexadecanoyl-sn-glycerol 3-phosphate  (cytosol)
   Genes: Thalassobacillus_massiliensis_TM_1.RAST.CDS.3620

45. CDP-diacylglycerol synthetase (n-C16:0) (DASYN160), EC 2.7.7.41
   CTP + H+ + 1,2-dihexadecanoyl-sn-glycerol 3-phosphate => CDP-1,2-dihexadecanoylglycerol + Diphosphate  (cytosol)
   Genes: Thalassobacillus_massiliensis_TM_1.RAST.CDS.3228

46. Phosphatidylglycerol synthase (n-C16:0) (PGSA160), EC 2.7.8.5
   CDP-1,2-dihexadecanoylglycerol + Glycerol 3-phosphate => CMP + H+ + Phosphatidylglycerophosphate (dihexadecanoyl, n-C16:0)  (cytosol)
   Genes: Thalassobacillus_massiliensis_TM_1.RAST.CDS.3268

47. 1-hexadecanoyl-sn-glycerol 3-phosphate O-acyltransferase (n-C16:0) (AGPAT160), EC 2.3.1.51
   1-hexadecanoyl-sn-glycerol 3-phosphate + Palmitoyl-ACP (n-C16:0ACP) => acyl carrier protein + 1,2-dihexadecanoyl-sn-glycerol 3-phosphate  (cytosol)
   Genes: Thalassobacillus_massiliensis_TM_1.RAST.CDS.3620

48. Lysophospholipase L1 (2-acylglycerophosphotidate, n-C16:0) (LPLIPAL1A160), EC 3.1.1.5
   1-hexadecanoyl-sn-glycerol 3-phosphate + H2O => Glycerol 3-phosphate + H+ + Hexadecanoate (n-C16:0)  (cytosol)
   Genes: Thalassobacillus_massiliensis_TM_1.RAST.CDS.2871 or Thalassobacillus_massiliensis_TM_1.RAST.CDS.904

49. glycerol-3-phosphate acyltransferase (C16:1) (G3PAT161), EC 2.3.1.15
   Glycerol 3-phosphate + cis-hexadec-9-enoyl-[acyl-carrier protein] (n-C16:1) => 1-hexadec-9-enoyl-sn-glycerol 3-phosphate + acyl carrier protein  (cytosol)
   Genes: Thalassobacillus_massiliensis_TM_1.RAST.CDS.3411 and Thalassobacillus_massiliensis_TM_1.RAST.CDS.3163

50. 1-hexadec-7-enoyl-sn-glycerol 3-phosphate O-acyltransferase (n-C16:1) (AGPAT161), EC 2.3.1.51
   1-hexadec-9-enoyl-sn-glycerol 3-phosphate + cis-hexadec-9-enoyl-[acyl-carrier protein] (n-C16:1) => acyl carrier protein + 1,2-dihexadec-9-enoyl-sn-glycerol 3-phosphate  (cytosol)
   Genes: Thalassobacillus_massiliensis_TM_1.RAST.CDS.3620

51. CDP-diacylglycerol synthetase (n-C16:1) (DASYN161), EC 2.7.7.41
   CTP + H+ + 1,2-dihexadec-9-enoyl-sn-glycerol 3-phosphate => CDP-1,2-dihexadec-9-enoylglycerol + Diphosphate  (cytosol)
   Genes: Thalassobacillus_massiliensis_TM_1.RAST.CDS.3228

52. Phosphatidylglycerol synthase (n-C16:1) (PGSA161), EC 2.7.8.5
   CDP-1,2-dihexadec-9-enoylglycerol + Glycerol 3-phosphate => CMP + H+ + Phosphatidylglycerophosphate (dihexadec-9-enoyl, n-C16:1)  (cytosol)
   Genes: Thalassobacillus_massiliensis_TM_1.RAST.CDS.3268

53. Lysophospholipase L1 (2-acylglycerophosphotidate, n-C16:1) (LPLIPAL1A161), EC 3.1.1.5
   1-hexadec-9-enoyl-sn-glycerol 3-phosphate + H2O => Glycerol 3-phosphate + H+ + Hexadecenoate (n-C16:1)  (cytosol)
   Genes: Thalassobacillus_massiliensis_TM_1.RAST.CDS.904 or Thalassobacillus_massiliensis_TM_1.RAST.CDS.2871

54. glycerol-3-phosphate acyltransferase (C18:0) (G3PAT180), EC 2.3.1.15
   Glycerol 3-phosphate + Octadecanoyl-ACP (n-C18:0ACP) => 1-octadecanoyl-sn-glycerol 3-phosphate + acyl carrier protein  (cytosol)
   Genes: Thalassobacillus_massiliensis_TM_1.RAST.CDS.3411 and Thalassobacillus_massiliensis_TM_1.RAST.CDS.3163

55. 1-octadecanoyl-sn-glycerol 3-phosphate O-acyltransferase (n-C18:0) (AGPAT180), EC 2.3.1.51
   1-octadecanoyl-sn-glycerol 3-phosphate + Octadecanoyl-ACP (n-C18:0ACP) => acyl carrier protein + 1,2-dioctadecanoyl-sn-glycerol 3-phosphate  (cytosol)
   Genes: Thalassobacillus_massiliensis_TM_1.RAST.CDS.3620

56. Lysophospholipase L1 (2-acylglycerophosphotidate, n-C18:0) (LPLIPAL1A180), EC 3.1.1.5
   1-octadecanoyl-sn-glycerol 3-phosphate + H2O => Glycerol 3-phosphate + H+ + octadecanoate (n-C18:0)  (cytosol)
   Genes: Thalassobacillus_massiliensis_TM_1.RAST.CDS.2871 or Thalassobacillus_massiliensis_TM_1.RAST.CDS.904

57. glycerol-3-phosphate acyltransferase (C18:1) (G3PAT181), EC 2.3.1.15
   Glycerol 3-phosphate + cis-octadec-11-enoyl-[acyl-carrier protein] (n-C18:1) => 1-octadec-11-enoyl-sn-glycerol 3-phosphate + acyl carrier protein  (cytosol)
   Genes: Thalassobacillus_massiliensis_TM_1.RAST.CDS.3163 and Thalassobacillus_massiliensis_TM_1.RAST.CDS.3411

58. 1-octadec-7-enoyl-sn-glycerol 3-phosphate O-acyltransferase (n-C18:1) (AGPAT181), EC 2.3.1.51
   1-octadec-11-enoyl-sn-glycerol 3-phosphate + cis-octadec-11-enoyl-[acyl-carrier protein] (n-C18:1) => acyl carrier protein + 1,2-dioctadec-11-enoyl-sn-glycerol 3-phosphate  (cytosol)
   Genes: Thalassobacillus_massiliensis_TM_1.RAST.CDS.3620

59. CDP-diacylglycerol synthetase (n-C18:1) (DASYN181), EC 2.7.7.41
   CTP + H+ + 1,2-dioctadec-11-enoyl-sn-glycerol 3-phosphate => CDP-1,2-dioctadec-11-enoylglycerol + Diphosphate  (cytosol)
   Genes: Thalassobacillus_massiliensis_TM_1.RAST.CDS.3228

60. Phosphatidylglycerol synthase (n-C18:1) (PGSA181), EC 2.7.8.5
   CDP-1,2-dioctadec-11-enoylglycerol + Glycerol 3-phosphate => CMP + H+ + Phosphatidylglycerophosphate (dioctadec-11-enoyl, n-C18:1)  (cytosol)
   Genes: Thalassobacillus_massiliensis_TM_1.RAST.CDS.3268

61. Lysophospholipase L1 (2-acylglycerophosphotidate, n-C18:1) (LPLIPAL1A181), EC 3.1.1.5
   1-octadec-11-enoyl-sn-glycerol 3-phosphate + H2O => Glycerol 3-phosphate + H+ + octadecenoate (n-C18:1)  (cytosol)
   Genes: Thalassobacillus_massiliensis_TM_1.RAST.CDS.904 or Thalassobacillus_massiliensis_TM_1.RAST.CDS.2871

62. anteisopentadecanoyl-glycerol-3-phosphate O-acyltransferase (G3PATAI15), EC 2.3.1.15
   fa4coa,Anteiso-C15:0 CoA Anteisopentadecanoyl-CoA + Glycerol 3-phosphate + H+ => 1-anteisopentadecanoyl-sn-glycerol 3-phosphate (12-methyl-tetradecanoyl, anteiso-C15) + CoA  (cytosol)
   Genes: Thalassobacillus_massiliensis_TM_1.RAST.CDS.3163 and Thalassobacillus_massiliensis_TM_1.RAST.CDS.3411

63. anteisopentadecanoyl-1-acylglycerol-3-phosphate O-acyltransferase (ACOAAGPATAI15), EC 2.3.1.51
   1-anteisopentadecanoyl-sn-glycerol 3-phosphate (12-methyl-tetradecanoyl, anteiso-C15) + fa4coa,Anteiso-C15:0 CoA Anteisopentadecanoyl-CoA => CoA + H+ + 1,2-dianteisopentadecanoyl-sn-glycerol 3-phosphate (12-methyl-tetradecanoyl, anteiso-C15)  (cytosol)
   Genes: Thalassobacillus_massiliensis_TM_1.RAST.CDS.3620

64. anteisopentadecanoyl-phosphatidate cytidylyltransferase (DASYNAI15), EC 2.7.7.41
   CTP + H+ + 1,2-dianteisopentadecanoyl-sn-glycerol 3-phosphate (12-methyl-tetradecanoyl, anteiso-C15) => CDP-1,2-dianteisopentadecanoylglycerol (12-methyl-tetradecanoyl, anteiso-C15) + Diphosphate  (cytosol)
   Genes: Thalassobacillus_massiliensis_TM_1.RAST.CDS.3228

65. anteisopentadecanoyl-CDPdiacylglycerolsn-glycerol-3-phosphate 3-phosphatidyltransferase (PGSAAI15), EC 2.7.8.5
   CDP-1,2-dianteisopentadecanoylglycerol (12-methyl-tetradecanoyl, anteiso-C15) + Glycerol 3-phosphate => CMP + H+ + Phosphatidylglycerophosphate (12-methyl-tetradecanoyl, anteiso-C15)  (cytosol)
   Genes: Thalassobacillus_massiliensis_TM_1.RAST.CDS.3268

66. anteisoheptadecanoyl-glycerol-3-phosphate O-acyltransferase (G3PATAI17), EC 2.3.1.15
   fa12coa,Anteiso-C17:0 CoA Anteisoheptadecanoyl-CoA + Glycerol 3-phosphate => 1-anteisoheptadecanoyl-sn-glycerol 3-phosphate (14-methyl-hexadecanoyl, anteiso-C17) + CoA  (cytosol)
   Genes: Thalassobacillus_massiliensis_TM_1.RAST.CDS.3411 and Thalassobacillus_massiliensis_TM_1.RAST.CDS.3163

67. anteisoheptadecanoyl-1-acylglycerol-3-phosphate O-acyltransferase (ACOAAGPATAI17), EC 2.3.1.51
   1-anteisoheptadecanoyl-sn-glycerol 3-phosphate (14-methyl-hexadecanoyl, anteiso-C17) + fa12coa,Anteiso-C17:0 CoA Anteisoheptadecanoyl-CoA => CoA + 1,2-dianteisoheptadecanoyl-sn-glycerol 3-phosphate (14-methyl-hexadecanoyl, anteiso-C17)  (cytosol)
   Genes: Thalassobacillus_massiliensis_TM_1.RAST.CDS.3620

68. anteisoheptadecanoyl-phosphatidate cytidylyltransferase (DASYNAI17), EC 2.7.7.41
   CTP + H+ + 1,2-dianteisoheptadecanoyl-sn-glycerol 3-phosphate (14-methyl-hexadecanoyl, anteiso-C17) => CDP-1,2-dianteisoheptadecanoylglycerol (14-methyl-hexadecanoyl, anteiso-C17) + Diphosphate  (cytosol)
   Genes: Thalassobacillus_massiliensis_TM_1.RAST.CDS.3228

69. anteisoheptadecanoyl-CDPdiacylglycerolsn-glycerol-3-phosphate 3-phosphatidyltransferase (PGSAAI17), EC 2.7.8.5
   CDP-1,2-dianteisoheptadecanoylglycerol (14-methyl-hexadecanoyl, anteiso-C17) + Glycerol 3-phosphate => CMP + H+ + Phosphatidylglycerophosphate (14-methyl-hexadecanoyl, anteiso-C17)  (cytosol)
   Genes: Thalassobacillus_massiliensis_TM_1.RAST.CDS.3268

70. anteisoheptadecanoyl-Phosphatidylglycerophosphate phosphohydrolase (PGPPAI17), EC 3.1.3.27
   H2O + Phosphatidylglycerophosphate (14-methyl-hexadecanoyl, anteiso-C17) => Phosphatidylglycerol (14-methyl-hexadecanoyl, anteiso-C17) + phosphate  (cytosol)

71. anteisoheptadecanoyl-CDPdiacylglycerol-serine O-phosphatidyltransferase (PSSAAI17), EC 2.7.8.8
   CDP-1,2-dianteisoheptadecanoylglycerol (14-methyl-hexadecanoyl, anteiso-C17) + L-serine => CMP + H+ + Phosphatidylserine (14-methyl-hexadecanoyl, anteiso-C17)  (cytosol)

72. anteisoheptadecanoyl-phosphatidylserine decarboxylase (PSDAI17), EC 4.1.1.65
   H+ + Phosphatidylserine (14-methyl-hexadecanoyl, anteiso-C17) => CO2 + Phosphatidylethanolamine (14-methyl-hexadecanoyl, anteiso-C17)  (cytosol)

73. anteisoheptadecanoyl-phosphatidic acid phosphatase (PAAI17P), EC 3.1.3.4
   H2O + 1,2-dianteisoheptadecanoyl-sn-glycerol 3-phosphate (14-methyl-hexadecanoyl, anteiso-C17) => 1,2-Dianteisoheptadecanoyl-sn-glycerol + phosphate  (cytosol)